De Novo Triacylglycerol Biosynthesis TG(15:0/22:0/24:1(15Z)) (SMP0065085, PW066095)

Organism: Mus musculus
Category: Metabolite Pathway / Metabolic
Propagated by homology from SMP0017062

Reactions and transport:
1. NADH + Dihydroxyacetone phosphate + Hydrogen Ion => NAD + Glycerol 3-phosphate; catalyst: Glycerol-3-phosphate dehydrogenase [NAD(+)], cytoplasmic (Gpd1)
2. Pentadecanoyl-CoA + Glycerol 3-phosphate => Coenzyme A + LPA(15:0/0:0); catalyst: Glycerol-3-phosphate acyltransferase 1, mitochondrial (Gpam)
3. Transport: LPA(15:0/0:0) [Mitochondrial Outer Membrane] => LPA(15:0/0:0) [Endoplasmic Reticulum Membrane]
4. Docosanoyl-CoA + LPA(15:0/0:0) => Coenzyme A + PA(15:0/22:0); catalyst: 1-acyl-sn-glycerol-3-phosphate acyltransferase beta (Agpat2)
5. PA(15:0/22:0) + Water => DG(15:0/22:0/0:0) + Phosphate; catalyst: Phosphatidate phosphatase LPIN1 (Lpin1)
6. Nervonoyl-CoA + DG(15:0/22:0/0:0) => Coenzyme A + TG(15:0/22:0/24:1(15Z)); catalyst: Diacylglycerol O-acyltransferase 1 (Dgat1)

Linked pathways:
Glycolysis via Dihydroxyacetone phosphate

Proteins:
Diacylglycerol O-acyltransferase 1 (Dgat1, Q9Z2A7); Glycerol-3-phosphate acyltransferase 1, mitochondrial (Gpam, Q61586); Phosphatidate phosphatase LPIN1 (Lpin1, Q91ZP3); 1-acyl-sn-glycerol-3-phosphate acyltransferase beta (Agpat2, Q8K3K7); Glycerol-3-phosphate dehydrogenase [NAD(+)], cytoplasmic (Gpd1, P13707)

Metabolites:
Coenzyme A; DG(15:0/22:0/0:0); Dihydroxyacetone phosphate; Docosanoyl-CoA; Glycerol 3-phosphate; Hydrogen Ion; LPA(15:0/0:0); NAD; NADH; Nervonoyl-CoA; PA(15:0/22:0); Pentadecanoyl-CoA; Phosphate; TG(15:0/22:0/24:1(15Z)); Water

Summary:
A triglyceride (TG, triacylglycerol, TAG, or triacylglyceride) is an ester derived from glycerol and three fatty acids. Triglycerides are the main constituents of body fat in humans and other animals, as well as vegetable fat. They are also present in the blood to enable the bidirectional transference of adipose fat and blood glucose from the liver, and are a major component of human skin oils (Wikipedia). De novo biosynthesis of triglycerides is also known as the phosphatidic acid pathway, and it is mainly associated with the liver and adipose tissue. All membrane-localized enzymes are coloured dark green in the image. First, dihydroxyacetone phosphate (or glycerone phosphate) from glycolysis is used by the cytosolic enzyme glycerol-3-phosphate dehydrogenase [NAD(+)] to synthesize sn-glycerol 3-phosphate. Second, the mitochondrial outer membrane enzyme glycerol-3-phosphate acyltransferase esterifies an acyl-group to the sn-1 position of sn-glycerol 3-phosphate to form 1-acyl-sn-glycerol 3-phosphate (lysophosphatidic acid or LPA). The next three steps are localized to the endoplasmic reticulum membrane. The enzyme 1-acyl-sn-glycerol-3-phosphate acyltransferase converts LPA into phosphatidic acid (1,2-diacyl-sn-glycerol 3-phosphate) by esterifying an acyl-group to the sn-2 position of the glycerol backbone. Next, magnesium-dependent phosphatidate phosphatase catalyzes the conversion of phosphatidic acid into diacylglycerol. Last, the enzyme diacylglycerol O-acyltransferase synthesizes triacylglycerol from diacylglycerol and a fatty acyl-CoA.

References:
PMID 8944226, PMID 3027100, PMID 3755721, PMID 3015943, PMID 11792863, PMID 11138012, PMID 16141072